L-lysine biosynthesis II in an organism or community that the file does not name
Subsystem of SRR22360842_bin.8 (ParkinsonLab/Chicken_microbiome), a genome-scale metabolic model of an organism or community that the file does not name. It holds 4 reactions and 4 genes.

- H+ + meso-2,6-Diaminopimelate => CO2 + L-Lysine in the cytosol. meso-2,6-diaminoheptanedioate carboxy-lyase (L-lysine-forming) (EC 4.1.1.20), encoded by k141_79557_1512_238.
- ATP + L-Aspartate <=> ADP + 4-Phospho-L-aspartate in the cytosol. ATP:L-aspartate 4-phosphotransferase (EC 2.7.2.4), encoded by k141_11787_8071_7139.
- Pyruvate + L-Aspartate4-semialdehyde => H+ + H2O + (2S,4S)-4-Hydroxy-2,3,4,5-tetrahydrodipicolinate in the cytosol. L-Aspartate-4-semialdehyde hydro-lyase (adding pyruvate and cyclizing) (EC 4.3.3.7, 4.2.1.52), encoded by k141_40148_1344_469.
- CoA + L-2-Acetamido-6-oxopimelate => H2O + Acetyl-CoA + tetrahydrodipicolinate in the cytosol. Acetyl-CoA:L-2,3,4,5-tetrahydrodipicolinate N2-acetyltransferase (EC 2.3.1.89), encoded by k141_72290_7015_6329.